L_delbrueckii_subsp_delbrueckii (behzadk/ParaGEM): Alternate Carbon Metabolism
Organism: an organism or community that the file does not name
57 reactions and 41 genes.
The model file names no subsystems; reactions are grouped by the subsystem or pathway that their identifiers have in BiGG, VMH, KEGG or MetaCyc, so a group may be only a fragment of its pathway.

1. Arbutin 6-phosphate glucohydrolase (AB6PGH), EC 3.2.1.86
   Arbutin 6-phosphate + H2O → D-Glucose 6-phosphate + Hydroquinone  (cytosol)
   Genes: KRK19420_1 or KRK27276_1

2. Phosphoglucomutase (PGMT), EC 5.4.2.5
   D-Glucose 1-phosphate ⇌ D-Glucose 6-phosphate  (cytosol)
   Genes: KRK27366_1 or KRK27504_1

3. Adenosine hydrolase (ADNUC), EC 3.2.2.8
   Adenosine + H2O → Adenine + D-Ribose  (cytosol)
   Genes: KRK26026_1

4. Ribokinase (RBK), EC 2.7.1.15
   ATP + D-Ribose → ADP + H+ + Alpha-D-Ribose 5-phosphate  (cytosol)
   Genes: KRK26029_1

5. Ribose 5-phosphate phosphatase (R5PP)
   H2O + Alpha-D-Ribose 5-phosphate → Phosphate + D-Ribose  (cytosol)
   Genes: KRK19255_1 or KRK26572_1

6. Alcohol dehydrogenase (glycerol) (ALCD19), EC 1.1.1.72
   D-Glyceraldehyde + H+ + NADH ⇌ Glycerol + NAD+  (cytosol)
   Genes: KRK26250_1

7. Glycerol kinase (GLYK), EC 2.7.1.30
   ATP + Glycerol → ADP + Glycerol 3-phosphate + H+  (cytosol)
   Genes: KRK18418_1

8. Glycerol-3-phosphate dehydrogenase (NADP) (G3PD2), EC 1.1.1.94
   Glycerol 3-phosphate + NADP+ ⇌ Dihydroxyacetone phosphate + H+ + NADPH  (cytosol)
   Genes: KRK25825_1 or KRK27403_1

9. Tagatose-bisphosphate aldolase (TGBPA), EC 4.1.2.40
   D-Tagatose 1,6-biphosphate ⇌ Dihydroxyacetone phosphate + Glyceraldehyde 3-phosphate  (cytosol)

10. Glycerol-3-phosphatase (G3PT), EC 3.1.3.21
   Glycerol 3-phosphate + H2O → Glycerol + Phosphate  (cytosol)
   Genes: KRK19255_1 or KRK26572_1

11. Alcohol dehydrogenase (butanol) (ALCD4), EC 1.1.1, 1.1.1.-
   NAD+ + Butanol ⇌ Butanal + H+ + NADH  (cytosol)
   Genes: KRK19427_1

12. N-acetyl-D-mannosamine kinase (AMANK), EC 2.7.1.60
   N-Acetyl-D-mannosamine + ATP → N-Acetyl-D-mannosamine 6-phosphate + ADP + H+  (cytosol)
   Genes: KRK27405_1

13. N-acetylmannosamine 6-phosphate epimerase (AMANAPEr), EC 5.1.3.9
   N-Acetyl-D-mannosamine 6-phosphate ⇌ N-Acetyl-D-glucosamine 6-phosphate  (cytosol)

14. N-acetylglucosamine-6-phosphate deacetylase (AGDC), EC 3.5.1.25
   N-Acetyl-D-glucosamine 6-phosphate + H2O → Acetate + D-Glucosamine 6-phosphate  (cytosol)
   Genes: KRK27315_1

15. Glucosamine-6-phosphate deaminase (G6PDA), EC 3.5.99.6
   D-Glucosamine 6-phosphate + H2O → D-Fructose 6-phosphate + Ammonium  (cytosol)
   Genes: KRK25026_1

16. D-fructose 6-phosphate phosphatase (F6PP)
   D-Fructose 6-phosphate + H2O → D-Fructose + Phosphate  (cytosol)
   Genes: KRK19255_1 or KRK26572_1

17. Hexokinase (D-fructose:ATP) (HEX7), EC 2.7.1.4
   ATP + D-Fructose → ADP + D-Fructose 6-phosphate + H+  (cytosol)
   Genes: KRK17708_1

18. Mannose-6-phosphate isomerase (MAN6PI), EC 5.3.1.8
   D-Mannose 6-phosphate ⇌ D-Fructose 6-phosphate  (cytosol)
   Genes: KRK17707_1

19. L-fucose isomerase (ARABDI), EC 5.3.1.3
   D Arabinose ⇌ D-Ribulose  (cytosol)
   Genes: KRK27195_1

20. Arginine deiminase (ARGDr), EC 3.5.3.6
   L-Arginine + H2O → L-Citrulline + Ammonium  (cytosol)
   Genes: KRK18760_1

21. 6-phospho-beta-glucosidase (BGLA1)
   H2O + 6pgg c → D-Glucose 6-phosphate + D-Glucose  (cytosol)
   Genes: KRK19420_1

22. 3,5-cyclic-nucleotide phosphodiesterase (CDGUNPD)
   H2O + Cyclic diguanosine monophosphate → H+ + 5-Phosphoguanylyl(3->5)guanosine  (cytosol)
   Genes: KRK19008_1 or KRK27353_1

23. Cytidine hydrolase (CYTDH), EC 3.2.2.8
   Cytidine + H2O → Cytosine + D-Ribose  (cytosol)
   Genes: KRK24218_1 or KRK26026_1

24. Deoxyribokinase (DRBK), EC 2.7.1.15
   ATP + Deoxyribose → 2-Deoxy-D-ribose 5-phosphate + ADP + H+  (cytosol)
   Genes: KRK26029_1

25. Deoxyribose-phosphate aldolase (DRPA), EC 4.1.2.4
   2-Deoxy-D-ribose 5-phosphate → Acetaldehyde + Glyceraldehyde 3-phosphate  (cytosol)

26. Aldehyde dehydrogenase (acetaldehyde, NAD) (ALDD2x), EC 1.2.1.5
   Acetaldehyde + H2O + NAD+ → Acetate + 2 H+ + NADH  (cytosol)
   Genes: KRK23071_1

27. Beta-fructofuranosidase (FFSD), EC 3.2.1.26
   H2O + Sucrose 6-phosphate → D-Fructose + D-Glucose 6-phosphate  (cytosol)
   Genes: KRK25460_1

28. Fructose-1-phosphate kinase (FRUK), EC 2.7.1.56
   ATP + D-Fructose 1-phosphate → ADP + D-Fructose 1,6-bisphosphate + H+  (cytosol)
   Genes: KRK26570_1

29. A-galactosidase (melibiose) (GALS3), EC 3.2.1.22
   H2O + Melibiose → D-Galactose + D-Glucose  (cytosol)
   Genes: KRK27326_1

30. Galactokinase (GALKr), EC 2.7.1.6
   ATP + D-Galactose ⇌ ADP + Alpha-D-Galactose 1-phosphate + H+  (cytosol)

31. UDPglucose--hexose-1-phosphate uridylyltransferase (UGLT), EC 2.7.7.12
   Alpha-D-Galactose 1-phosphate + UDPglucose ⇌ D-Glucose 1-phosphate + UDPgalactose  (cytosol)

32. UDPglucose 4-epimerase (UDPG4E), EC 5.1.3.2
   UDPglucose ⇌ UDPgalactose  (cytosol)
   Genes: KRK19383_1

33. 3-hydroxyadipyl-CoA dehydrogenase (NAD+) (HADPCOADH3), EC 1.1.1.35
   (3S)-3-Hydroxyadipyl-CoA + NAD+ ⇌ H+ + NADH + 3-Oxoadipyl-CoA  (cytosol)

34. Hydroxypyruvate reductase (NADH) (HPYRRx), EC 1.1.1.81
   H+ + Hydroxypyruvate + NADH → (R)-Glycerate + NAD+  (cytosol)
   Genes: KRK15047_1 or KRK19161_1 or KRK23608_1 or KRK24220_1

35. Hydroxypyruvate reductase (NADPH) (HPYRRy), EC 1.1.1.81
   H+ + Hydroxypyruvate + NADPH → (R)-Glycerate + NADP+  (cytosol)
   Genes: KRK19161_1

36. Lactaldehyde dehydrogenase (LCADi), EC 1.2.1.22
   H2O + L-Lactaldehyde + NAD+ → 2 H+ + L-Lactate + NADH  (cytosol)
   Genes: KRK19427_1

37. Lacaldehyde reductase (S-propane-1,2-diol forming) (LCARS), EC 1.1.1.77
   H+ + L-Lactaldehyde + NADH ⇌ (S)-Propane-1,2-diol + NAD+  (cytosol)

38. Maltodextrin glucosidase (maltoheptaose) (MLTG5), EC 3.2.1.20
   H2O + Maltoheptaose → D-Glucose + Maltohexaose  (cytosol)
   Genes: KRK27326_1 or KRK27329_1

39. Maltodextrin glucosidase (maltohexaose) (MLTG4), EC 3.2.1.20
   H2O + Maltohexaose → D-Glucose + Maltopentaose  (cytosol)
   Genes: KRK27326_1 or KRK27329_1

40. Maltodextrin glucosidase (maltopentaose) (MLTG3), EC 3.2.1.74
   H2O + Maltopentaose → D-Glucose + Maltotetraose  (cytosol)
   Genes: KRK27326_1 or KRK27329_1

41. Maltodextrin glucosidase (maltotetraose) (MLTG2)
   H2O + Maltotetraose → D-Glucose + Maltotriose  (cytosol)
   Genes: KRK27326_1 or KRK27329_1

42. Maltodextrin glucosidase (maltotriose) (MLTG1), EC 3.2.1.20
   H2O + Maltotriose → D-Glucose + Maltose  (cytosol)
   Genes: KRK27326_1 or KRK27329_1

43. Phosphofructokinase (PFK_2), EC 2.7.1.56
   ATP + D-Tagatose 6-phosphate → ADP + H+ + D-Tagatose 1,6-biphosphate  (cytosol)
   Genes: KRK23872_1

44. Phosphoglycolate phosphatase (PGLYCP), EC 3.1.3.18
   2-Phosphoglycolate + H2O → Glycolate + Phosphate  (cytosol)
   Genes: KRK15616_1 or KRK27504_1

45. Glycolate oxidase (GLYCTO2)
   Glycolate + Ubiquinone-8 → Glyoxylate + Ubiquinol-8  (cytosol)
   Genes: KRK23298_1

46. Glycolate oxidase (GLYCTO3)
   Glycolate + Menaquinone 8 → Glyoxylate + Menaquinol 8  (cytosol)
   Genes: KRK23298_1

47. Glycolate oxidase (GLYCTO4)
   2-Demethylmenaquinone 8 + Glycolate → 2-Demethylmenaquinol 8 + Glyoxylate  (cytosol)
   Genes: KRK23298_1

48. Phosphomannomutase (PMANM), EC 5.4.2.8
   D-Mannose 1-phosphate ⇌ D-Mannose 6-phosphate  (cytosol)
   Genes: KRK25463_1

49. Mannose 6-phosphate phosphatase (MN6PP)
   H2O + D-Mannose 6-phosphate → D-Mannose + Phosphate  (cytosol)
   Genes: KRK18881_1 or KRK19255_1 or KRK26572_1

50. Hexokinase (D-mannose:ATP) (HEX4), EC 2.7.1.7
   ATP + D-Mannose → ADP + H+ + D-Mannose 6-phosphate  (cytosol)

51. Sucrose hydrolyzing enzyme (SUCR), EC 3.2.1.48
   H2O + Sucrose → D-Fructose + D-Glucose  (cytosol)
   Genes: KRK25460_1 or KRK27329_1

52. Trehalose-6-phosphate hydrolase (TRE6PH), EC 3.2.1.93
   H2O + Alpha,alpha'-Trehalose 6-phosphate → D-Glucose 6-phosphate + D-Glucose  (cytosol)
   Genes: KRK27327_1 or KRK27329_1

53. Uridine hydrolase (URIH), EC 3.2.2.3
   H2O + Uridine → D-Ribose + Uracil  (cytosol)
   Genes: KRK24218_1 or KRK26026_1

54. 3-methyl-2-oxobutanoate dehydrogenase (ferredoxin) (VOR2b)
   3-Methyl-2-oxobutanoate + CoA + Ferredoxin (oxidized form 4:2) ⇌ CO2 + H+ + Isobutyryl-CoA + Ferredoxin (reduced form 4:2)  (cytosol)

55. Acetate-CoA ligase (ADP-forming) (ACCOAL), EC 6.2.1.13
   ATP + CoA + Propionate (n-C3:0) → ADP + Phosphate + Propanoyl-CoA  (cytosol)

56. Phosphate acetyltransferase (PTA2), EC 2.3.1.8
   Phosphate + Propanoyl-CoA → CoA + Propanoyl phosphate  (cytosol)
   Genes: KRK27376_1

57. Propionate kinase (PPAKr), EC 2.7.2.15
   ADP + Propanoyl phosphate ⇌ ATP + Propionate (n-C3:0)  (cytosol)
   Genes: KRK27459_1